Homologous recombination - Salmonella enterica subsp. enterica serovar Typhimurium U288
KEGG pathway setu03440
Organism: Salmonella enterica subsp. enterica serovar Typhimurium U288 (Prokaryotes > Bacteria > Enterobacteria > Salmonella)
Genes are placed on KEGG's reference pathway by orthology. The organism may not use every step.
Only part of this genome's gene assignments is listed here.
Class: Genetic Information Processing > Replication and repair

Homologous recombination (HR) is essential for the accurate repair of DNA double-strand breaks (DSBs), potentially lethal lesions. HR takes place in the late S-G2 phase of the cell cycle and involves the generation of a single-stranded region of DNA, followed by strand invasion, formation of a Holliday junction, DNA synthesis using the intact strand as a template, branch migration and resolution. It is investigated that RecA/Rad51 family proteins play a central role. The breast cancer susceptibility protein Brca2 and the RecQ helicase BLM (Bloom syndrome mutated) are tumor suppressors that maintain genome integrity, at least in part, through HR.

## Genes
* STU288_16615: polynucleotide phosphorylase/polyadenylase [K00962; EC 2.7.7.8]
* ruvC (STU288_05900): Holliday junction resolvase [K01159; EC 3.1.21.10]
* STU288_12955: replicative DNA helicase [K02314; EC 5.6.2.3]
* STU288_21325: replicative DNA helicase [K02314; EC 5.6.2.3]
* dnaG (STU288_16265): DNA primase [K02316; EC 2.7.7.101]
* STU288_22795: primosomal protein DnaI [K02317]
* STU288_20135: DNA polymerase I [K02335; EC 2.7.7.7]
* dnaE (STU288_01165): DNA polymerase III subunit alpha [K02337; EC 2.7.7.7]
* STU288_19400: DNA polymerase III subunit beta [K02338; EC 2.7.7.7]
* STU288_22450: DNA polymerase III subunit chi [K02339; EC 2.7.7.7]
* holA (STU288_11140): DNA polymerase III subunit delta [K02340; EC 2.7.7.7]
* STU288_02335: DNA polymerase III subunit delta' [K02341; EC 2.7.7.7]
* STU288_13425: DNA polymerase III subunit epsilon [K02342; EC 2.7.7.7]
* STU288_11960: DNA polymerase III subunits gamma and tau [K02343; EC 2.7.7.7]
* STU288_22845: DNA polymerase III subunit psi [K02344; EC 2.7.7.7]
* STU288_05775: DNA polymerase III subunit theta [K02345; EC 2.7.7.7]
* STU288_1p00585: putative inner membrane protein [K02345; EC 2.7.7.7]
* STU288_02815: DNA topoisomerase III [K03169; EC 5.6.2.1]
* STU288_12410: exonuclease subunit SbcC [K03546]
* ruvA (STU288_05880): holliday junction DNA helicase RuvA [K03550]
* ruvB (STU288_05875): Holliday junction DNA helicase RuvB [K03551; EC 5.6.2.4]
* recA (STU288_14300): recombination protein RecA [K03553]
* recX (STU288_14295): regulatory protein [K03565]
* recD (STU288_15130): exonuclease V subunit alpha [K03581; EC 3.1.11.5]
* recB (STU288_15135): exonuclease V subunit beta [K03582; EC 3.1.11.5]
* recC (STU288_15145): exonuclease V subunit gamma [K03583; EC 3.1.11.5]
* recO (STU288_09250): DNA repair protein RecO (recombination protein O) [K03584]
* recF (STU288_19395): DNA replication and repair protein RecF [K03629]
* STU288_19950: ATP-dependent DNA helicase RecQ [K03654; EC 5.6.2.4]
* STU288_18920: ATP-dependent DNA helicase RecG [K03655; EC 5.6.2.4]
* uvrD (STU288_19915): DNA-dependent helicase II [K03657; EC 5.6.2.4]
* STU288_20625: primosome assembly protein PriA [K04066; EC 5.6.2.4]
* STU288_11975: primosomal replication protein N'' [K04067]
* recR (STU288_11950): recombination protein RecR [K06187]
